Valine, leucine and isoleucine degradation in Mycoplasmopsis agalactiae PG2
Subsystem of KBase model GCF_000063605.1, a genome-scale metabolic model of Mycoplasmopsis agalactiae PG2. It holds 10 reactions and 1 gene.
The model file names no subsystems; reactions are grouped by the subsystem or pathway that their identifiers have in BiGG, VMH, KEGG or MetaCyc, so a group may be only a fragment of its pathway.

- Dihydrolipoamide + Isobutyryl-CoA <-> CoA + S-(2-Methylpropionyl)-dihydrolipoamide in the cytosol. 2-methylpropanoyl-CoA:enzyme N6-(dihydrolipoyl)lysine S-(2-methylpropanoyl)transferase (EC 2.3.1.168), encoded by MAG_RS02490.
- Dihydrolipoamide + Isovaleryl-CoA <-> CoA + S-(3-Methylbutanoyl)-dihydrolipoamide-E in the cytosol. 3-methylbutanoyl-CoA:enzyme N6-(dihydrolipoyl)lysine S-(3-methylbutanoyl)transferase (EC 2.3.1.168), encoded by MAG_RS02490.
- Dihydrolipoamide + 2-Methylbutyryl-CoA <-> CoA + S-(2-Methylbutanoyl)-dihydrolipoamide-E in the cytosol. (S)-2-methylbutanoyl-CoA:enzyme N6-(dihydrolipoyl)lysine S-(2-methylbutanoyl)transferase (EC 2.3.1.168), encoded by MAG_RS02490.
- NADH + NH3 + H+ + 4MOP -> H2O + NAD + L-Leucine in the cytosol. L-leucine:NAD+ oxidoreductase(deaminating) (EC 1.4.1.9), no gene assigned.
- Acetyl-CoA + Propionyl-CoA -> CoA + 2-Methylacetoacetyl-CoA in the cytosol. acetyl-CoA:propanoyl-CoA 2-C-acetyltransferase (EC 2.3.1.16, 2.3.1.9), no gene assigned.
- NADH + H+ + 2-Methylacetoacetyl-CoA -> NAD + 2-methyl-3-hydroxy-butyryl-CoA in the cytosol. (2S,3S)-3-hydroxy-2-methylbutanoyl-CoA:NAD+ oxidoreductase (EC 1.1.1.178, 1.1.1.35), no gene assigned.
- 2-methyl-3-hydroxy-butyryl-CoA -> H2O + Tiglyl-CoA in the cytosol. (2S,3S)-3-Hydroxy-2-methylbutanoyl-CoA hydro-liase (EC 4.2.1.17), no gene assigned.
- NADH + NH3 + H+ + 3-Methyl-2-oxobutanoate -> H2O + NAD + L-Valine in the cytosol. L-Valine:NAD+ oxidoreductase(deaminating) (EC 1.4.1.-, 1.4.1.23, 1.4.1.9), no gene assigned.
- HMG-CoA -> H2O + 3-Methylglutaconyl-CoA in the cytosol. (S)-3-Hydroxy-3-methylglutaryl-CoA hydro-lyase (trans-3-methylglutaconyl-CoA-forming) (EC 4.2.1.18), no gene assigned.
- ADP + Phosphate + H+ + 3-Methylglutaconyl-CoA -> ATP + H2CO3 + Dimethylacryloyl-CoA in the cytosol. 3-Methylcrotonoyl-CoA:carbon-dioxide ligase (ADP-forming) (EC 6.4.1.4), no gene assigned.